One subsystem of Gut microbiome atlas model msp_0844c, a genome-scale metabolic model of Campylobacter concisus 2 (metagenomic species pangenome msp_0844c): 13 reactions.
The model file names no subsystems; reactions are grouped by the subsystem or pathway that their identifiers have in BiGG, VMH, KEGG or MetaCyc, so a group may be only a fragment of its pathway.

- NADH + H+ + Dihydrofolate → NAD + Tetrahydrofolate in the cytosol. 5,6,7,8-Tetrahydrofolate:NAD+ oxidoreductase (EC 1.5.1.3), no gene assigned.
- 2 NADP + Tetrahydrofolate → 2 NADPH + 2 H+ + Folate in the cytosol. dihydrofolate reductase (EC 1.5.1.3), no gene assigned.
- 2 NAD + Tetrahydrofolate ⇌ 2 NADH + 2 H+ + Folate in the cytosol. 5,6,7,8-Tetrahydrofolate:NAD+ oxidoreductase (EC 1.5.1.3), no gene assigned.
- NADPH + H+ + Dihydrofolate → NADP + Tetrahydrofolate in the cytosol. 5,6,7,8-Tetrahydrofolate:NADP+ oxidoreductase (EC 1.5.1.3), no gene assigned.
- NADP + 5-10-Methylenetetrahydrofolate ⇌ NADPH + 5-10-Methenyltetrahydrofolate in the cytosol. 5,10-methylenetetrahydrofolate:NADP+ oxidoreductase (EC 1.5.1.5), no gene assigned.
- H2O + 5-10-Methenyltetrahydrofolate ⇌ H+ + 10-Formyltetrahydrofolate in the cytosol. 5,10-Methenyltetrahydrofolate 5-hydrolase(decyclizing) (EC 3.5.4.9, 6.3.4.3), no gene assigned.
- 10-Formyltetrahydrofolate + L-Methionyl-tRNA → H+ + Tetrahydrofolate + N-Formylmethionyl-tRNA in the cytosol. 10-Formyltetrahydrofolate:L-methionyl-tRNA N-formyltransferase (EC 2.1.2.9), no gene assigned.
- H2O + 5-10-Methenyltetrahydrofolate + GAR → 2 H+ + Tetrahydrofolate + N-Formyl-GAR in the cytosol. rxn03005 (EC 2.1.2.2), no gene assigned.
- NADPH + H+ + 5-10-Methylenetetrahydrofolate → NADP + 5-Methyltetrahydrofolate in the cytosol. 5-methyltetrahydrofolate:NADP+ oxidoreductase (EC 1.5.1.20, 1.7.99.5), no gene assigned.
- NAD + Dihydrofolate → NADH + H+ + Folate in the cytosol. Dihydrofolate:NAD+ oxidoreductase (EC 1.5.1.3), no gene assigned.
- NADP + Dihydrofolate → NADPH + H+ + Folate in the cytosol. Dihydrofolate:NADP+ oxidoreductase (EC 1.5.1.3), no gene assigned.
- ATP + 5-Formyltetrahydrofolate → ADP + Phosphate + 5-10-Methenyltetrahydrofolate in the cytosol. 5-Formyltetrahydrofolate cyclo-ligase (ADP-forming) (EC 6.3.3.2), no gene assigned.
- NADH + H+ + 5-10-Methylenetetrahydrofolate → NAD + 5-Methyltetrahydrofolate in the cytosol. 5-methyltetrahydrofolate:NAD+ oxidoreductase (EC 1.5.1.20), no gene assigned.

Subsystem: One carbon pool by folate